blankName (saracardoso/Metabolic_Models): Transport reactions (part 7 of 21)
Organism: Homo sapiens
4034 reactions and 586 genes.

reaction | equation | compartment | EC | gene rule | PMID
MAR05801 | homoserine [extracellular] + methionine [cytosol] + Na+ [extracellular] -> homoserine [cytosol] + methionine [extracellular] + Na+ [cytosol] | several | - | SLC7A6 | 14770309, 14770310
MAR05531 | homoserine [cytosol] + tryptophan [extracellular] -> homoserine [extracellular] + tryptophan [cytosol] | several | - | SLC7A5 or ABCA1 | 14770309, 14770310 Closed in the default model.
MAR05802 | homoserine [extracellular] + Na+ [extracellular] + tryptophan [cytosol] -> homoserine [cytosol] + Na+ [cytosol] + tryptophan [extracellular] | several | - | SLC7A6 | 14770309, 14770310
MAR05540 | homoserine [cytosol] + phenylalanine [extracellular] -> homoserine [extracellular] + phenylalanine [cytosol] | several | - | SLC7A5 or ABCA1 | 14770309, 14770310 Closed in the default model.
MAR05803 | homoserine [extracellular] + Na+ [extracellular] + phenylalanine [cytosol] -> homoserine [cytosol] + Na+ [cytosol] + phenylalanine [extracellular] | several | - | SLC7A6 | 14770309, 14770310
MAR05548 | homoserine [cytosol] + tyrosine [extracellular] -> homoserine [extracellular] + tyrosine [cytosol] | several | - | SLC7A5 | 14770309, 14770310 Closed in the default model.
MAR05804 | homoserine [extracellular] + Na+ [extracellular] + tyrosine [cytosol] -> homoserine [cytosol] + Na+ [cytosol] + tyrosine [extracellular] | several | - | SLC7A6 | 14770309, 14770310
MAR05561 | homoserine [cytosol] + leucine [extracellular] -> homoserine [extracellular] + leucine [cytosol] | several | - | SLC7A5 | 14770309, 14770310 Closed in the default model.
MAR05805 | cysteine [cytosol] + homoserine [extracellular] + Na+ [extracellular] -> cysteine [extracellular] + homoserine [cytosol] + Na+ [cytosol] | several | - | SLC7A6 | 14770309, 14770310
MAR06377 | cysteine [extracellular] + Na+ [extracellular] -> cysteine [cytosol] + Na+ [cytosol] | several | - | SLC6A15 or SLC1A5 or SLC1A4 or SLC38A4 or SLC6A19 or SLC6A14 | 12845534, 10823827, 11452978, 15632147 Closed in the default model.
MAR05775 | cysteine [cytosol] + Na+ [extracellular] + valine [extracellular] -> cysteine [extracellular] + Na+ [cytosol] + valine [cytosol] | several | - | SLC7A6 | 14770309, 14770310
MAR09599 | chloride [extracellular] + cysteine [extracellular] + 2 Na+ [extracellular] -> chloride [cytosol] + cysteine [cytosol] + 2 Na+ [cytosol] | several | - | SLC6A9 or SLC6A14 | - Closed in the default model.
MAR05790 | cysteine [cytosol] + Na+ [extracellular] + threonine [extracellular] -> cysteine [extracellular] + Na+ [cytosol] + threonine [cytosol] | several | - | SLC7A6 or SLC1A5 or SLC1A4 | 14770309, 14770310
MAR06887: Transport of L-Cysteine with Symport of Sodium And Antiport of Proton by Snat5 Transporter | cysteine [extracellular] + H+ [cytosol] + Na+ [extracellular] <-> cysteine [cytosol] + H+ [extracellular] + Na+ [cytosol] | several | - | SLC38A5 | 12845534, 4652039, 18195088
MAR05820 | cysteine [cytosol] + isoleucine [extracellular] + Na+ [extracellular] -> cysteine [extracellular] + isoleucine [cytosol] + Na+ [cytosol] | several | - | SLC7A6 | 14770309, 14770310
MAR09876: Cysteine Transport by B0At3 | chloride [extracellular] + cysteine [extracellular] + Na+ [extracellular] -> chloride [cytosol] + cysteine [cytosol] + Na+ [cytosol] | several | - | CLTRN and SLC6A18 | - Closed in the default model.
MAR05915 | cysteine [cytosol] + lysine [extracellular] -> cysteine [extracellular] + lysine [cytosol] | several | - | SLC7A9 and SLC7A6 and SLC3A1 | 14770309, 14770310
MAR05842 | lysine [cytosol] + Na+ [extracellular] + serine [extracellular] -> lysine [extracellular] + Na+ [cytosol] + serine [cytosol] | several | - | SLC7A6 or SLC3A1 or SLC7A7 | 14770309, 14770310 Closed in the default model.
MAR05908 | alanine [cytosol] + lysine [extracellular] -> alanine [extracellular] + lysine [cytosol] | several | - | SLC7A9 and SLC7A6 and SLC3A1 | 14770309, 14770310
MAR05847 | lysine [cytosol] + methionine [extracellular] + Na+ [extracellular] -> lysine [extracellular] + methionine [cytosol] + Na+ [cytosol] | several | - | SLC7A6 | 14770309, 14770310
MAR05909 | glutamine [cytosol] + lysine [extracellular] -> glutamine [extracellular] + lysine [cytosol] | several | - | SLC7A9 and SLC7A6 and SLC3A1 | 14770309, 14770310
MAR05852 | lysine [cytosol] + Na+ [extracellular] + tryptophan [extracellular] -> lysine [extracellular] + Na+ [cytosol] + tryptophan [cytosol] | several | - | SLC7A6 | 14770309, 14770310
MAR05910 | lysine [extracellular] + serine [cytosol] -> lysine [cytosol] + serine [extracellular] | several | - | SLC7A9 and SLC7A6 and SLC3A1 | 14770309, 14770310
MAR05857 | lysine [cytosol] + Na+ [extracellular] + phenylalanine [extracellular] -> lysine [extracellular] + Na+ [cytosol] + phenylalanine [cytosol] | several | - | SLC7A6 | 14770309, 14770310
MAR05911 | lysine [extracellular] + methionine [cytosol] -> lysine [cytosol] + methionine [extracellular] | several | - | SLC7A9 and SLC7A6 and SLC3A1 | 14770309, 14770310
MAR05862 | lysine [cytosol] + Na+ [extracellular] + tyrosine [extracellular] -> lysine [extracellular] + Na+ [cytosol] + tyrosine [cytosol] | several | - | SLC7A6 | 14770309, 14770310
MAR05912 | lysine [extracellular] + tryptophan [cytosol] -> lysine [cytosol] + tryptophan [extracellular] | several | - | SLC7A9 and SLC7A6 and SLC3A1 | 14770309, 14770310
MAR05872 | leucine [extracellular] + lysine [cytosol] + Na+ [extracellular] -> leucine [cytosol] + lysine [extracellular] + Na+ [cytosol] | several | - | SLC7A6 | 14770309, 14770310
MAR05505 | leucine [cytosol] + serine [extracellular] -> leucine [extracellular] + serine [cytosol] | several | - | SLC7A5 | 14770309, 14770310 Closed in the default model.
MAR05562 | isoleucine [cytosol] + leucine [extracellular] -> isoleucine [extracellular] + leucine [cytosol] | several | - | SLC7A5 | 14770309, 14770310 Closed in the default model.
MAR05813 | alanine [cytosol] + isoleucine [extracellular] + Na+ [extracellular] -> alanine [extracellular] + isoleucine [cytosol] + Na+ [cytosol] | several | - | SLC7A6 | 14770309, 14770310
MAR05522 | isoleucine [cytosol] + methionine [extracellular] -> isoleucine [extracellular] + methionine [cytosol] | several | - | SLC7A5 | 14770309, 14770310 Closed in the default model.
MAR05815 | isoleucine [extracellular] + Na+ [extracellular] + serine [cytosol] -> isoleucine [cytosol] + Na+ [cytosol] + serine [extracellular] | several | - | SLC7A6 | 14770309, 14770310
MAR05532 | isoleucine [cytosol] + tryptophan [extracellular] -> isoleucine [extracellular] + tryptophan [cytosol] | several | - | SLC7A5 or ABCA1 | 14770309, 14770310 Closed in the default model.
MAR05816 | isoleucine [extracellular] + methionine [cytosol] + Na+ [extracellular] -> isoleucine [cytosol] + methionine [extracellular] + Na+ [cytosol] | several | - | SLC7A6 | 14770309, 14770310
MAR05541 | isoleucine [cytosol] + phenylalanine [extracellular] -> isoleucine [extracellular] + phenylalanine [cytosol] | several | - | SLC7A5 or ABCA1 | 14770309, 14770310 Closed in the default model.
MAR05817 | isoleucine [extracellular] + Na+ [extracellular] + tryptophan [cytosol] -> isoleucine [cytosol] + Na+ [cytosol] + tryptophan [extracellular] | several | - | SLC7A6 | 14770309, 14770310
MAR05549 | isoleucine [cytosol] + tyrosine [extracellular] -> isoleucine [extracellular] + tyrosine [cytosol] | several | - | SLC7A5 | 14770309, 14770310 Closed in the default model.
MAR05818 | isoleucine [extracellular] + Na+ [extracellular] + phenylalanine [cytosol] -> isoleucine [cytosol] + Na+ [cytosol] + phenylalanine [extracellular] | several | - | SLC7A6 | 14770309, 14770310
MAR05567 | isoleucine [cytosol] + proline [extracellular] -> isoleucine [extracellular] + proline [cytosol] | several | - | SLC7A5 | 14770309, 14770310 Closed in the default model.
MAR05819 | isoleucine [extracellular] + Na+ [extracellular] + tyrosine [cytosol] -> isoleucine [cytosol] + Na+ [cytosol] + tyrosine [extracellular] | several | - | SLC7A6 | 14770309, 14770310
MAR05574 | isoleucine [cytosol] + valine [extracellular] -> isoleucine [extracellular] + valine [cytosol] | several | - | SLC7A5 | 14770309, 14770310 Closed in the default model.
MAR05821 | isoleucine [extracellular] + leucine [cytosol] + Na+ [extracellular] -> isoleucine [cytosol] + leucine [extracellular] + Na+ [cytosol] | several | - | SLC7A6 | 14770309, 14770310
MAR05576 | isoleucine [cytosol] + threonine [extracellular] -> isoleucine [extracellular] + threonine [cytosol] | several | - | SLC7A5 | 14770309, 14770310 Closed in the default model.
MAR05822 | isoleucine [extracellular] + Na+ [extracellular] + proline [cytosol] -> isoleucine [cytosol] + Na+ [cytosol] + proline [extracellular] | several | - | SLC7A6 | 14770309, 14770310
MAR05646 | isoleucine [cytosol] + Na+ [extracellular] + serine [extracellular] -> isoleucine [extracellular] + Na+ [cytosol] + serine [cytosol] | several | - | SLC7A6 or SLC7A5 | 14770309, 14770310
MAR05823 | asparagine [cytosol] + isoleucine [extracellular] + Na+ [extracellular] -> asparagine [extracellular] + isoleucine [cytosol] + Na+ [cytosol] | several | - | SLC7A6 | 14770309, 14770310
MAR05661 | isoleucine [cytosol] + methionine [extracellular] + Na+ [extracellular] -> isoleucine [extracellular] + methionine [cytosol] + Na+ [cytosol] | several | - | SLC7A6 or SLC7A5 | 14770309, 14770310
MAR05824 | isoleucine [extracellular] + Na+ [extracellular] + valine [cytosol] -> isoleucine [cytosol] + Na+ [cytosol] + valine [extracellular] | several | - | SLC7A6 | 14770309, 14770310
MAR05676 | isoleucine [cytosol] + Na+ [extracellular] + tryptophan [extracellular] -> isoleucine [extracellular] + Na+ [cytosol] + tryptophan [cytosol] | several | - | SLC7A6 or SLC7A5 | 14770309, 14770310
MAR05825 | isoleucine [extracellular] + Na+ [extracellular] + threonine [cytosol] -> isoleucine [cytosol] + Na+ [cytosol] + threonine [extracellular] | several | - | SLC7A6 | 14770309, 14770310
MAR05691 | isoleucine [cytosol] + Na+ [extracellular] + phenylalanine [extracellular] -> isoleucine [extracellular] + Na+ [cytosol] + phenylalanine [cytosol] | several | - | SLC7A6 | 14770309, 14770310
MAR05826 | homoserine [cytosol] + isoleucine [extracellular] + Na+ [extracellular] -> homoserine [extracellular] + isoleucine [cytosol] + Na+ [cytosol] | several | - | SLC7A6 | 14770309, 14770310
MAR05806 | homoserine [extracellular] + leucine [cytosol] + Na+ [extracellular] -> homoserine [cytosol] + leucine [extracellular] + Na+ [cytosol] | several | - | SLC7A6 | 14770309, 14770310
MAR05566 | homoserine [cytosol] + proline [extracellular] -> homoserine [extracellular] + proline [cytosol] | several | - | SLC7A5 | 14770309, 14770310 Closed in the default model.
MAR05807 | homoserine [extracellular] + Na+ [extracellular] + proline [cytosol] -> homoserine [cytosol] + Na+ [cytosol] + proline [extracellular] | several | - | SLC7A6 | 14770309, 14770310
MAR05573 | homoserine [cytosol] + valine [extracellular] -> homoserine [extracellular] + valine [cytosol] | several | - | SLC7A5 | 14770309, 14770310 Closed in the default model.
MAR05808 | asparagine [cytosol] + homoserine [extracellular] + Na+ [extracellular] -> asparagine [extracellular] + homoserine [cytosol] + Na+ [cytosol] | several | - | SLC7A6 | 14770309, 14770310
MAR05575 | homoserine [cytosol] + threonine [extracellular] -> homoserine [extracellular] + threonine [cytosol] | several | - | SLC7A5 | 14770309, 14770310 Closed in the default model.
MAR05809 | homoserine [extracellular] + Na+ [extracellular] + valine [cytosol] -> homoserine [cytosol] + Na+ [cytosol] + valine [extracellular] | several | - | SLC7A6 | 14770309, 14770310
MAR05645 | homoserine [cytosol] + Na+ [extracellular] + serine [extracellular] -> homoserine [extracellular] + Na+ [cytosol] + serine [cytosol] | several | - | SLC7A6 or SLC7A5 | 14770309, 14770310
MAR05810 | homoserine [extracellular] + Na+ [extracellular] + threonine [cytosol] -> homoserine [cytosol] + Na+ [cytosol] + threonine [extracellular] | several | - | SLC7A6 | 14770309, 14770310
MAR05660 | homoserine [cytosol] + methionine [extracellular] + Na+ [extracellular] -> homoserine [extracellular] + methionine [cytosol] + Na+ [cytosol] | several | - | SLC7A6 or SLC7A5 | 14770309, 14770310
MAR05811 | homoserine [extracellular] + isoleucine [cytosol] + Na+ [extracellular] -> homoserine [cytosol] + isoleucine [extracellular] + Na+ [cytosol] | several | - | SLC7A6 | 14770309, 14770310
MAR05675 | homoserine [cytosol] + Na+ [extracellular] + tryptophan [extracellular] -> homoserine [extracellular] + Na+ [cytosol] + tryptophan [cytosol] | several | - | SLC7A6 or SLC7A5 | 14770309, 14770310
MAR05897 | homoserine [extracellular] + lysine [cytosol] + Na+ [extracellular] -> homoserine [cytosol] + lysine [extracellular] + Na+ [cytosol] | several | - | SLC7A6 | 14770309, 14770310
MAR05690 | homoserine [cytosol] + Na+ [extracellular] + phenylalanine [extracellular] -> homoserine [extracellular] + Na+ [cytosol] + phenylalanine [cytosol] | several | - | SLC7A6 | 14770309, 14770310
MAR05899 | homoserine [extracellular] + Na+ [extracellular] + ornithine [cytosol] -> homoserine [cytosol] + Na+ [cytosol] + ornithine [extracellular] | several | - | SLC7A6 | 14770309, 14770310
MAR05705 | homoserine [cytosol] + Na+ [extracellular] + tyrosine [extracellular] -> homoserine [extracellular] + Na+ [cytosol] + tyrosine [cytosol] | several | - | SLC7A6 | 14770309, 14770310
MAR05900 | histidine [cytosol] + homoserine [extracellular] + Na+ [extracellular] -> histidine [extracellular] + homoserine [cytosol] + Na+ [cytosol] | several | - | SLC7A6 | 14770309, 14770310
MAR05956 | alanine [cytosol] + histidine [extracellular] -> alanine [extracellular] + histidine [cytosol] | several | - | SLC7A9 and SLC7A6 and SLC3A1 | 14770309, 14770310
MAR05845 | histidine [cytosol] + Na+ [extracellular] + serine [extracellular] -> histidine [extracellular] + Na+ [cytosol] + serine [cytosol] | several | - | SLC7A6 | 14770309, 14770310
MAR05957 | glutamine [cytosol] + histidine [extracellular] -> glutamine [extracellular] + histidine [cytosol] | several | - | SLC7A9 and SLC7A6 and SLC3A1 | 14770309, 14770310
MAR05850 | histidine [cytosol] + methionine [extracellular] + Na+ [extracellular] -> histidine [extracellular] + methionine [cytosol] + Na+ [cytosol] | several | - | SLC7A6 | 14770309, 14770310
MAR05958 | histidine [extracellular] + serine [cytosol] -> histidine [cytosol] + serine [extracellular] | several | - | SLC7A9 and SLC7A6 and SLC3A1 | 14770309, 14770310
MAR05855 | histidine [cytosol] + Na+ [extracellular] + tryptophan [extracellular] -> histidine [extracellular] + Na+ [cytosol] + tryptophan [cytosol] | several | - | SLC7A6 | 14770309, 14770310
MAR05959 | histidine [extracellular] + methionine [cytosol] -> histidine [cytosol] + methionine [extracellular] | several | - | SLC7A9 and SLC7A6 and SLC3A1 | 14770309, 14770310
MAR05860 | histidine [cytosol] + Na+ [extracellular] + phenylalanine [extracellular] -> histidine [extracellular] + Na+ [cytosol] + phenylalanine [cytosol] | several | - | SLC7A6 | 14770309, 14770310
MAR05960 | histidine [extracellular] + tryptophan [cytosol] -> histidine [cytosol] + tryptophan [extracellular] | several | - | SLC7A9 and SLC7A6 and SLC3A1 | 14770309, 14770310
MAR05865 | histidine [cytosol] + Na+ [extracellular] + tyrosine [extracellular] -> histidine [extracellular] + Na+ [cytosol] + tyrosine [cytosol] | several | - | SLC7A6 | 14770309, 14770310
MAR05961 | histidine [extracellular] + phenylalanine [cytosol] -> histidine [cytosol] + phenylalanine [extracellular] | several | - | SLC7A9 and SLC7A6 and SLC3A1 | 14770309, 14770310
MAR05875 | histidine [cytosol] + leucine [extracellular] + Na+ [extracellular] -> histidine [extracellular] + leucine [cytosol] + Na+ [cytosol] | several | - | SLC7A6 | 14770309, 14770310
MAR05962 | histidine [extracellular] + tyrosine [cytosol] -> histidine [cytosol] + tyrosine [extracellular] | several | - | SLC7A9 and SLC7A6 and SLC3A1 | 14770309, 14770310
MAR05880 | histidine [cytosol] + Na+ [extracellular] + proline [extracellular] -> histidine [extracellular] + Na+ [cytosol] + proline [cytosol] | several | - | SLC7A6 | 14770309, 14770310
MAR05963 | cysteine [cytosol] + histidine [extracellular] -> cysteine [extracellular] + histidine [cytosol] | several | - | SLC7A9 and SLC7A6 and SLC3A1 | 14770309, 14770310
MAR05890 | histidine [cytosol] + Na+ [extracellular] + valine [extracellular] -> histidine [extracellular] + Na+ [cytosol] + valine [cytosol] | several | - | SLC7A6 | 14770309, 14770310
MAR05964 | histidine [extracellular] + leucine [cytosol] -> histidine [cytosol] + leucine [extracellular] | several | - | SLC7A9 and SLC7A6 and SLC3A1 | 14770309, 14770310
MAR05895 | histidine [cytosol] + Na+ [extracellular] + threonine [extracellular] -> histidine [extracellular] + Na+ [cytosol] + threonine [cytosol] | several | - | SLC7A6 | 14770309, 14770310
MAR05965 | histidine [extracellular] + proline [cytosol] -> histidine [cytosol] + proline [extracellular] | several | - | SLC7A9 and SLC7A6 and SLC3A1 | 14770309, 14770310
MAR05905 | histidine [cytosol] + isoleucine [extracellular] + Na+ [extracellular] -> histidine [extracellular] + isoleucine [cytosol] + Na+ [cytosol] | several | - | SLC7A6 | 14770309, 14770310
MAR05966 | asparagine [cytosol] + histidine [extracellular] -> asparagine [extracellular] + histidine [cytosol] | several | - | SLC7A9 and SLC7A6 and SLC3A1 | 14770309, 14770310
MAR06303 | H+ [cytosol] + histidine [cytosol] + lysine [mitochondria] -> H+ [mitochondria] + histidine [mitochondria] + lysine [cytosol] | several | - | SLC25A2 | 14598172 Closed in the default model.
MAR06304 | histidine [mitochondria] + lysine [cytosol] + H+ [inner mitochondria] -> H+ [mitochondria] + histidine [cytosol] + lysine [mitochondria] | several | - | SLC25A2 | 14598172 Closed in the default model.
MAR06313 | H+ [cytosol] + histidine [cytosol] + ornithine [mitochondria] -> H+ [mitochondria] + histidine [mitochondria] + ornithine [cytosol] | several | - | SLC25A15 or SLC25A2 | 14598172 Closed in the default model.
MAR06314 | histidine [mitochondria] + ornithine [cytosol] + H+ [inner mitochondria] -> H+ [mitochondria] + histidine [cytosol] + ornithine [mitochondria] | several | - | SLC25A15 or SLC25A2 | 14598172 Closed in the default model.
MAR06325 | histidine [cytosol] + H+ [inner mitochondria] -> H+ [mitochondria] + histidine [mitochondria] | several | - | SLC25A2 | - Closed in the default model.
MAR06326 | histidine [mitochondria] + H+ [inner mitochondria] -> H+ [mitochondria] + histidine [cytosol] | several | - | SLC25A2 | 14598172, 8132483 Closed in the default model.
MAR05105 | H+ [cytosol] + ornithine [mitochondria] -> H+ [mitochondria] + ornithine [cytosol] | several | - | SLC25A15 or SLC25A2 | 14598172, 8132483 Closed in the default model.
MAR05854 | Na+ [extracellular] + ornithine [cytosol] + tryptophan [extracellular] -> Na+ [cytosol] + ornithine [extracellular] + tryptophan [cytosol] | several | - | SLC7A6 | 14770309, 14770310
MAR05940 | alanine [cytosol] + ornithine [extracellular] -> alanine [extracellular] + ornithine [cytosol] | several | - | SLC7A9 and SLC7A6 and SLC3A1 | 14770309, 14770310
MAR05859 | Na+ [extracellular] + ornithine [cytosol] + phenylalanine [extracellular] -> Na+ [cytosol] + ornithine [extracellular] + phenylalanine [cytosol] | several | - | SLC7A6 | 14770309, 14770310
MAR05941 | glutamine [cytosol] + ornithine [extracellular] -> glutamine [extracellular] + ornithine [cytosol] | several | - | SLC7A9 and SLC7A6 and SLC3A1 | 14770309, 14770310
MAR05864 | Na+ [extracellular] + ornithine [cytosol] + tyrosine [extracellular] -> Na+ [cytosol] + ornithine [extracellular] + tyrosine [cytosol] | several | - | SLC7A6 | 14770309, 14770310
MAR05942 | ornithine [extracellular] + serine [cytosol] -> ornithine [cytosol] + serine [extracellular] | several | - | SLC7A9 and SLC7A6 and SLC3A1 | 14770309, 14770310
MAR05874 | leucine [extracellular] + Na+ [extracellular] + ornithine [cytosol] -> leucine [cytosol] + Na+ [cytosol] + ornithine [extracellular] | several | - | SLC7A6 | 14770309, 14770310
MAR05526 | leucine [cytosol] + tryptophan [extracellular] -> leucine [extracellular] + tryptophan [cytosol] | several | - | SLC7A5 | 14770309, 14770310 Closed in the default model.
MAR05725 | leucine [extracellular] + Na+ [extracellular] + serine [cytosol] -> leucine [cytosol] + Na+ [cytosol] + serine [extracellular] | several | - | SLC7A6 | 14770309, 14770310
MAR05535 | leucine [cytosol] + phenylalanine [extracellular] -> leucine [extracellular] + phenylalanine [cytosol] | several | - | SLC7A5 or ABCA1 | 14770309, 14770310 Closed in the default model.
MAR05726 | leucine [extracellular] + methionine [cytosol] + Na+ [extracellular] -> leucine [cytosol] + methionine [extracellular] + Na+ [cytosol] | several | - | SLC7A6 | 14770309, 14770310
MAR05543 | leucine [cytosol] + tyrosine [extracellular] -> leucine [extracellular] + tyrosine [cytosol] | several | - | SLC7A5 | 14770309, 14770310 Closed in the default model.
MAR05727 | leucine [extracellular] + Na+ [extracellular] + tryptophan [cytosol] -> leucine [cytosol] + Na+ [cytosol] + tryptophan [extracellular] | several | - | SLC7A6 | 14770309, 14770310
MAR05557 | leucine [cytosol] + proline [extracellular] -> leucine [extracellular] + proline [cytosol] | several | - | SLC7A5 | 14770309, 14770310 Closed in the default model.
MAR05728 | leucine [extracellular] + Na+ [extracellular] + phenylalanine [cytosol] -> leucine [cytosol] + Na+ [cytosol] + phenylalanine [extracellular] | several | - | SLC7A6 | 14770309, 14770310
MAR05559 | leucine [cytosol] + valine [extracellular] -> leucine [extracellular] + valine [cytosol] | several | - | SLC7A5 | 14770309, 14770310 Closed in the default model.
MAR05729 | leucine [extracellular] + Na+ [extracellular] + tyrosine [cytosol] -> leucine [cytosol] + Na+ [cytosol] + tyrosine [extracellular] | several | - | SLC7A6 | 14770309, 14770310
MAR05560 | leucine [cytosol] + threonine [extracellular] -> leucine [extracellular] + threonine [cytosol] | several | - | SLC7A5 | 14770309, 14770310 Closed in the default model.
MAR05731 | leucine [extracellular] + Na+ [extracellular] + proline [cytosol] -> leucine [cytosol] + Na+ [cytosol] + proline [extracellular] | several | - | SLC7A6 | 14770309, 14770310
MAR05640 | leucine [cytosol] + Na+ [extracellular] + serine [extracellular] -> leucine [extracellular] + Na+ [cytosol] + serine [cytosol] | several | - | SLC7A6 or SLC7A5 | 14770309, 14770310
MAR05733 | leucine [extracellular] + Na+ [extracellular] + valine [cytosol] -> leucine [cytosol] + Na+ [cytosol] + valine [extracellular] | several | - | SLC7A6 | 14770309, 14770310
MAR05655 | leucine [cytosol] + methionine [extracellular] + Na+ [extracellular] -> leucine [extracellular] + methionine [cytosol] + Na+ [cytosol] | several | - | SLC7A6 or SLC7A5 | 14770309, 14770310
MAR05734 | leucine [extracellular] + Na+ [extracellular] + threonine [cytosol] -> leucine [cytosol] + Na+ [cytosol] + threonine [extracellular] | several | - | SLC7A6 | 14770309, 14770310
MAR05670 | leucine [cytosol] + Na+ [extracellular] + tryptophan [extracellular] -> leucine [extracellular] + Na+ [cytosol] + tryptophan [cytosol] | several | - | SLC7A6 or SLC7A5 | 14770309, 14770310
MAR05735 | homoserine [cytosol] + leucine [extracellular] + Na+ [extracellular] -> homoserine [extracellular] + leucine [cytosol] + Na+ [cytosol] | several | - | SLC7A6 | 14770309, 14770310
MAR06379 | homoserine [extracellular] + Na+ [extracellular] -> homoserine [cytosol] + Na+ [cytosol] | several | - | SLC7A2 or SLC7A1 or SLC7A3 | 12845534, 10823827, 11452978, 15632147 Closed in the default model.
MAR05750 | homoserine [cytosol] + Na+ [extracellular] + proline [extracellular] -> homoserine [extracellular] + Na+ [cytosol] + proline [cytosol] | several | - | SLC7A6 | 14770309, 14770310
MAR06383 | H+ [cytosol] + homoserine [extracellular] + Na+ [extracellular] -> H+ [extracellular] + homoserine [cytosol] + Na+ [cytosol] | several | - | SLC7A2 or SLC7A1 or SLC7A3 | 12845534 Closed in the default model.
MAR05780 | homoserine [cytosol] + Na+ [extracellular] + valine [extracellular] -> homoserine [extracellular] + Na+ [cytosol] + valine [cytosol] | several | - | SLC7A6 | 14770309, 14770310
MAR05089 | valine [cytosol] -> valine [extracellular] | several | - | (SLC7A8 and SLC3A2) or SLC7A2 or SLC7A5 or SLC36A1 or SLC7A1 or SLC43A1 or SLC7A7 or SLC7A3 or SLC43A2 | 12930836, 16288981, 911815, 10049700, 10574970, 11389679, 11557028, 11564694, 12824232, 14574404 Closed in the default model.
MAR05314 | Na+ [extracellular] + valine [extracellular] -> Na+ [cytosol] + valine [cytosol] | several | - | SLC6A15 or SLC6A19 or SLC6A14 | 12930836, 17322374 Closed in the default model.
MAR05643 | Na+ [extracellular] + serine [extracellular] + valine [cytosol] -> Na+ [cytosol] + serine [cytosol] + valine [extracellular] | several | - | SLC7A6 or SLC7A5 | 14770309, 14770310
MAR05503 | serine [cytosol] + tyrosine [extracellular] -> serine [extracellular] + tyrosine [cytosol] | several | - | SLC7A5 | 14770309, 14770310 Closed in the default model.
MAR05506 | proline [cytosol] + serine [extracellular] -> proline [extracellular] + serine [cytosol] | several | - | SLC7A5 | 14770309, 14770310 Closed in the default model.
MAR05322 | Na+ [extracellular] + proline [extracellular] -> Na+ [cytosol] + proline [cytosol] | several | - | SLC6A7 or SLC6A15 or SLC38A1 or SLC38A2 or SLC38A4 or SLC6A20 | 12845534, 10823827, 11452978, 15632147 Closed in the default model.
MAR05087 | proline [cytosol] -> proline [extracellular] | several | - | SLC7A2 or SLC7A8 or SLC7A5 or SLC36A1 or SLC7A1 or SLC43A1 or SLC7A7 or SLC7A3 or SLC43A2 | 12930836, 16288981, 911815, 10049700, 10574970, 11389679, 11557028, 11564694, 12824232, 14574404 Closed in the default model.
MAR05517 | methionine [cytosol] + proline [extracellular] -> methionine [extracellular] + proline [cytosol] | several | - | SLC7A5 | 14770309, 14770310 Closed in the default model.
MAR05650 | methionine [extracellular] + Na+ [extracellular] + serine [cytosol] -> methionine [cytosol] + Na+ [cytosol] + serine [extracellular] | several | - | SLC7A6 or SLC7A5 | 14770309, 14770310
MAR05513 | methionine [cytosol] + phenylalanine [extracellular] -> methionine [extracellular] + phenylalanine [cytosol] | several | - | SLC7A5 | 14770309, 14770310 Closed in the default model.
MAR05651 | methionine [extracellular] + Na+ [extracellular] + tryptophan [cytosol] -> methionine [cytosol] + Na+ [cytosol] + tryptophan [extracellular] | several | - | SLC7A6 or SLC7A5 | 14770309, 14770310
MAR05514 | methionine [cytosol] + tyrosine [extracellular] -> methionine [extracellular] + tyrosine [cytosol] | several | - | SLC7A5 | 14770309, 14770310 Closed in the default model.
MAR05652 | methionine [extracellular] + Na+ [extracellular] + phenylalanine [cytosol] -> methionine [cytosol] + Na+ [cytosol] + phenylalanine [extracellular] | several | - | SLC7A6 or SLC7A5 | 14770309, 14770310
MAR05519 | methionine [cytosol] + valine [extracellular] -> methionine [extracellular] + valine [cytosol] | several | - | SLC7A5 | 14770309, 14770310 Closed in the default model.
MAR05653 | methionine [extracellular] + Na+ [extracellular] + tyrosine [cytosol] -> methionine [cytosol] + Na+ [cytosol] + tyrosine [extracellular] | several | - | SLC7A6 or SLC7A5 | 14770309, 14770310
MAR05520 | methionine [cytosol] + threonine [extracellular] -> methionine [extracellular] + threonine [cytosol] | several | - | SLC7A5 | 14770309, 14770310 Closed in the default model.
MAR05656 | methionine [extracellular] + Na+ [extracellular] + proline [cytosol] -> methionine [cytosol] + Na+ [cytosol] + proline [extracellular] | several | - | SLC7A6 or SLC7A5 | 14770309, 14770310
MAR05635 | methionine [cytosol] + Na+ [extracellular] + serine [extracellular] -> methionine [extracellular] + Na+ [cytosol] + serine [cytosol] | several | - | SLC7A6 or SLC7A5 | 14770309, 14770310
MAR05658 | methionine [extracellular] + Na+ [extracellular] + valine [cytosol] -> methionine [cytosol] + Na+ [cytosol] + valine [extracellular] | several | - | SLC7A6 or SLC7A5 | 14770309, 14770310
MAR05666 | methionine [cytosol] + Na+ [extracellular] + tryptophan [extracellular] -> methionine [extracellular] + Na+ [cytosol] + tryptophan [cytosol] | several | - | SLC7A6 or SLC7A5 | 14770309, 14770310
MAR05659 | methionine [extracellular] + Na+ [extracellular] + threonine [cytosol] -> methionine [cytosol] + Na+ [cytosol] + threonine [extracellular] | several | - | SLC7A6 or SLC7A5 | 14770309, 14770310
MAR05681 | methionine [cytosol] + Na+ [extracellular] + phenylalanine [extracellular] -> methionine [extracellular] + Na+ [cytosol] + phenylalanine [cytosol] | several | - | SLC7A6 | 14770309, 14770310
MAR09597 | chloride [extracellular] + methionine [extracellular] + 2 Na+ [extracellular] -> chloride [cytosol] + methionine [cytosol] + 2 Na+ [cytosol] | several | - | SLC6A9 or SLC6A14 | - Closed in the default model.
MAR05696 | methionine [cytosol] + Na+ [extracellular] + tyrosine [extracellular] -> methionine [extracellular] + Na+ [cytosol] + tyrosine [cytosol] | several | - | SLC7A6 | 14770309, 14770310
MAR09895: Methionine Transport by B0At3 | chloride [extracellular] + methionine [extracellular] + Na+ [extracellular] -> chloride [cytosol] + methionine [cytosol] + Na+ [cytosol] | several | - | CLTRN and SLC6A18 | - Closed in the default model.
MAR05741 | methionine [cytosol] + Na+ [extracellular] + proline [extracellular] -> methionine [extracellular] + Na+ [cytosol] + proline [cytosol] | several | - | SLC7A6 | 14770309, 14770310
MAR05527 | proline [cytosol] + tryptophan [extracellular] -> proline [extracellular] + tryptophan [cytosol] | several | - | SLC7A5 or ABCA1 | 14770309, 14770310 Closed in the default model.
MAR05536 | phenylalanine [cytosol] + proline [extracellular] -> phenylalanine [extracellular] + proline [cytosol] | several | - | SLC7A5 or ABCA1 | 14770309, 14770310 Closed in the default model.
MAR05680 | Na+ [extracellular] + phenylalanine [extracellular] + serine [cytosol] -> Na+ [cytosol] + phenylalanine [cytosol] + serine [extracellular] | several | - | SLC7A6 | 14770309, 14770310
MAR05523 | phenylalanine [cytosol] + tryptophan [extracellular] -> phenylalanine [extracellular] + tryptophan [cytosol] | several | - | SLC7A5 | 14770309, 14770310 Closed in the default model.
MAR05682 | Na+ [extracellular] + phenylalanine [extracellular] + tryptophan [cytosol] -> Na+ [cytosol] + phenylalanine [cytosol] + tryptophan [extracellular] | several | - | SLC7A6 | 14770309, 14770310
MAR05533 | phenylalanine [cytosol] + tyrosine [extracellular] -> phenylalanine [extracellular] + tyrosine [cytosol] | several | - | SLC7A5 or ABCA1 | 14770309, 14770310 Closed in the default model.
MAR05683 | Na+ [extracellular] + phenylalanine [extracellular] + tyrosine [cytosol] -> Na+ [cytosol] + phenylalanine [cytosol] + tyrosine [extracellular] | several | - | SLC7A6 | 14770309, 14770310
MAR05538 | phenylalanine [cytosol] + valine [extracellular] -> phenylalanine [extracellular] + valine [cytosol] | several | - | SLC7A5 or ABCA1 | 14770309, 14770310 Closed in the default model.
MAR05685 | leucine [cytosol] + Na+ [extracellular] + phenylalanine [extracellular] -> leucine [extracellular] + Na+ [cytosol] + phenylalanine [cytosol] | several | - | SLC7A6 | 14770309, 14770310
MAR05736 | isoleucine [cytosol] + leucine [extracellular] + Na+ [extracellular] -> isoleucine [extracellular] + leucine [cytosol] + Na+ [cytosol] | several | - | SLC7A6 | 14770309, 14770310
MAR05902 | isoleucine [extracellular] + lysine [cytosol] + Na+ [extracellular] -> isoleucine [cytosol] + lysine [extracellular] + Na+ [cytosol] | several | - | SLC7A6 | 14770309, 14770310
MAR05706 | isoleucine [cytosol] + Na+ [extracellular] + tyrosine [extracellular] -> isoleucine [extracellular] + Na+ [cytosol] + tyrosine [cytosol] | several | - | SLC7A6 | 14770309, 14770310
MAR05904 | isoleucine [extracellular] + Na+ [extracellular] + ornithine [cytosol] -> isoleucine [cytosol] + Na+ [cytosol] + ornithine [extracellular] | several | - | SLC7A6 | 14770309, 14770310
MAR05751 | isoleucine [cytosol] + Na+ [extracellular] + proline [extracellular] -> isoleucine [extracellular] + Na+ [cytosol] + proline [cytosol] | several | - | SLC7A6 | 14770309, 14770310
MAR09594 | chloride [extracellular] + isoleucine [extracellular] + 2 Na+ [extracellular] -> chloride [cytosol] + isoleucine [cytosol] + 2 Na+ [cytosol] | several | - | SLC6A9 or SLC6A14 | - Closed in the default model.
MAR05781 | isoleucine [cytosol] + Na+ [extracellular] + valine [extracellular] -> isoleucine [extracellular] + Na+ [cytosol] + valine [cytosol] | several | - | SLC7A6 | 14770309, 14770310
MAR09891: Iso-Leucine Transport by B0At3 | chloride [extracellular] + isoleucine [extracellular] + Na+ [extracellular] -> chloride [cytosol] + isoleucine [cytosol] + Na+ [cytosol] | several | - | CLTRN and SLC6A18 | - Closed in the default model.
MAR05796 | isoleucine [cytosol] + Na+ [extracellular] + threonine [extracellular] -> isoleucine [extracellular] + Na+ [cytosol] + threonine [cytosol] | several | - | SLC7A6 | 14770309, 14770310
MAR05644 | Na+ [extracellular] + serine [extracellular] + threonine [cytosol] -> Na+ [cytosol] + serine [cytosol] + threonine [extracellular] | several | - | SLC7A6 or SLC1A5 or SLC1A4 | 14770309, 14770310
MAR05508 | serine [cytosol] + valine [extracellular] -> serine [extracellular] + valine [cytosol] | several | - | SLC7A5 | 14770309, 14770310 Closed in the default model.
MAR05636 | Na+ [extracellular] + serine [extracellular] + tryptophan [cytosol] -> Na+ [cytosol] + serine [cytosol] + tryptophan [extracellular] | several | - | SLC7A6 or SLC7A5 | 14770309, 14770310
MAR05665 | Na+ [extracellular] + serine [cytosol] + tryptophan [extracellular] -> Na+ [cytosol] + serine [extracellular] + tryptophan [cytosol] | several | - | SLC7A6 or SLC7A5 | 14770309, 14770310
MAR05637 | Na+ [extracellular] + phenylalanine [cytosol] + serine [extracellular] -> Na+ [cytosol] + phenylalanine [extracellular] + serine [cytosol] | several | - | SLC7A6 or SLC7A5 | 14770309, 14770310
MAR05686 | Na+ [extracellular] + phenylalanine [extracellular] + proline [cytosol] -> Na+ [cytosol] + phenylalanine [cytosol] + proline [extracellular] | several | - | SLC7A6 | 14770309, 14770310
MAR05539 | phenylalanine [cytosol] + threonine [extracellular] -> phenylalanine [extracellular] + threonine [cytosol] | several | - | SLC7A5 or ABCA1 | 14770309, 14770310 Closed in the default model.
MAR05688 | Na+ [extracellular] + phenylalanine [extracellular] + valine [cytosol] -> Na+ [cytosol] + phenylalanine [cytosol] + valine [extracellular] | several | - | SLC7A6 | 14770309, 14770310
MAR05667 | Na+ [extracellular] + phenylalanine [cytosol] + tryptophan [extracellular] -> Na+ [cytosol] + phenylalanine [extracellular] + tryptophan [cytosol] | several | - | SLC7A6 or SLC7A5 | 14770309, 14770310
MAR05689 | Na+ [extracellular] + phenylalanine [extracellular] + threonine [cytosol] -> Na+ [cytosol] + phenylalanine [cytosol] + threonine [extracellular] | several | - | SLC7A6 | 14770309, 14770310
MAR05698 | Na+ [extracellular] + phenylalanine [cytosol] + tyrosine [extracellular] -> Na+ [cytosol] + phenylalanine [extracellular] + tyrosine [cytosol] | several | - | SLC7A6 | 14770309, 14770310
MAR07179: Transport of L-Phenylalanine by Atb0 Transporter | chloride [extracellular] + 2 Na+ [extracellular] + phenylalanine [extracellular] -> chloride [cytosol] + 2 Na+ [cytosol] + phenylalanine [cytosol] | several | - | SLC6A14 | 18195088 Closed in the default model.
MAR05743 | Na+ [extracellular] + phenylalanine [cytosol] + proline [extracellular] -> Na+ [cytosol] + phenylalanine [extracellular] + proline [cytosol] | several | - | SLC7A6 | 14770309, 14770310
MAR09402: Transport of L-Kynurenine | phenylalanine [cytosol] + kynurenine [extracellular] <-> kynurenine [cytosol] + phenylalanine [extracellular] | several | - | SLC7A8 | -
MAR09403: Transport of L-Kynurenine | leucine [cytosol] + kynurenine [extracellular] <-> kynurenine [cytosol] + leucine [extracellular] | several | 5.1.3.1 | SLC43A1 | -
MAR09595 | chloride [extracellular] + leucine [extracellular] + 2 Na+ [extracellular] -> chloride [cytosol] + leucine [cytosol] + 2 Na+ [cytosol] | several | - | SLC6A9 or SLC6A14 | - Closed in the default model.
MAR05700 | leucine [cytosol] + Na+ [extracellular] + tyrosine [extracellular] -> leucine [extracellular] + Na+ [cytosol] + tyrosine [cytosol] | several | - | SLC7A6 | 14770309, 14770310
MAR09892: Leucine Transport by B0At3 | chloride [extracellular] + leucine [extracellular] + Na+ [extracellular] -> chloride [cytosol] + leucine [cytosol] + Na+ [cytosol] | several | - | CLTRN and SLC6A18 | - Closed in the default model.
MAR05746 | leucine [cytosol] + Na+ [extracellular] + proline [extracellular] -> leucine [extracellular] + Na+ [cytosol] + proline [cytosol] | several | - | SLC7A6 | 14770309, 14770310
MAR10162: Transport of 3-O-Methyldopa | leucine [cytosol] + 3-O-methyldopa [extracellular] <-> 3-O-methyldopa [cytosol] + leucine [extracellular] | several | - | - | 2095572